Cardiolipin Biosynthesis CL(i-13:0/a-25:0/a-25:0/a-21:0) (SMP0056653, PW057571)

Organism: Homo sapiens
Category: Disease

Reactions and transport:
1. NADH + Dihydroxyacetone phosphate + Hydrogen Ion => NAD + Glycerol 3-phosphate; enzyme: Glycerol-3-phosphate dehydrogenase [NAD(+)], cytoplasmic (GPD1)
2. Isotridecanoyl-CoA + Glycerol 3-phosphate => Coenzyme A + LPA(i-13:0/0:0); enzyme: Glycerol-3-phosphate acyltransferase 1, mitochondrial (GPAM)
3. LPA(i-13:0/0:0) + Anteisopentacosanoyl-CoA => Coenzyme A + PA(i-13:0/a-25:0); enzyme: 1-acyl-sn-glycerol-3-phosphate acyltransferase epsilon (AGPAT5)
4. Cytidine triphosphate + PA(i-13:0/a-25:0) => CDP-DG(i-13:0/a-25:0) + Pyrophosphate; enzyme: Phosphatidate cytidylyltransferase 2 (CDS2); EC 2.7.7.41
5. CDP-DG(i-13:0/a-25:0) + Glycerol 3-phosphate => Cytidine monophosphate + PGP(i-13:0/a-25:0); enzyme: CDP-diacylglycerol--glycerol-3-phosphate 3-phosphatidyltransferase, mitochondrial (PGS1); EC 2.7.8.5
6. Water + PGP(i-13:0/a-25:0) => PG(i-13:0/a-25:0) + Phosphate; enzyme: Phosphatidylglycerophosphatase and protein-tyrosine phosphatase 1 (PTPMT1)
7. PG(i-13:0/a-25:0) + CDP-DG(a-25:0/a-21:0) => Cytidine monophosphate + CL(i-13:0/a-25:0/a-25:0/a-21:0); enzyme: Cardiolipin synthase (CRLS1)

Linked pathways:
Glycolysis via Dihydroxyacetone phosphate

Proteins:
Phosphatidate cytidylyltransferase 2 (CDS2, O95674); Cardiolipin synthase (CRLS1, Q9UJA2); CDP-diacylglycerol--glycerol-3-phosphate 3-phosphatidyltransferase, mitochondrial (PGS1, Q32NB8); Glycerol-3-phosphate acyltransferase 1, mitochondrial (GPAM, Q9HCL2); Glycerol-3-phosphate dehydrogenase [NAD(+)], cytoplasmic (GPD1, P21695); Phosphatidylglycerophosphatase and protein-tyrosine phosphatase 1 (PTPMT1, Q8WUK0); 1-acyl-sn-glycerol-3-phosphate acyltransferase epsilon (AGPAT5, Q9NUQ2)

Metabolites:
Anteisopentacosanoyl-CoA; CDP-DG(a-25:0/a-21:0); CDP-DG(i-13:0/a-25:0); CL(i-13:0/a-25:0/a-25:0/a-21:0); Coenzyme A; Cytidine monophosphate; Cytidine triphosphate; Dihydroxyacetone phosphate; Glycerol 3-phosphate; Hydrogen Ion; Isotridecanoyl-CoA; LPA(i-13:0/0:0); NAD; NADH; PA(i-13:0/a-25:0); PG(i-13:0/a-25:0); PGP(i-13:0/a-25:0); Phosphate; Pyrophosphate; Water

Summary:
Cardiolipin (CL) is an important component of the inner mitochondrial membrane where it constitutes about 20% of the total lipid composition. It is essential for the optimal function of numerous enzymes that are involved in mitochondrial energy metabolism. (Wikipedia) Cardiolipin biosynthesis occurs mainly in the mitochondria, but there also exists an alternative synthesis route for CDP-diacylglycerol that takes place in the endoplasmic reticulum. This second route may supplement this pathway. All membrane-localized enzymes are coloured dark green in the image. First, dihydroxyacetone phosphate (or glycerone phosphate) from glycolysis is used by the cytosolic enzyme glycerol-3-phosphate dehydrogenase [NAD(+)] to synthesize sn-glycerol 3-phosphate. Second, the mitochondrial outer membrane enzyme glycerol-3-phosphate acyltransferase esterifies an acyl-group to the sn-1 position of sn-glycerol 3-phosphate to form 1-acyl-sn-glycerol 3-phosphate (lysophosphatidic acid or LPA). Third, the enzyme 1-acyl-sn-glycerol-3-phosphate acyltransferase converts LPA into phosphatidic acid (PA or 1,2-diacyl-sn-glycerol 3-phosphate) by esterifying an acyl-group to the sn-2 position of the glycerol backbone. PA is then transferred to the inner mitochondrial membrane to continue cardiolipin synthesis. Fourth, magnesium-dependent phosphatidate cytidylyltransferase catalyzes the conversion of PA into CDP-diacylglycerol. Fifth, CDP-diacylglycerol--glycerol-3-phosphate 3-phosphatidyltransferase synthesizes phosphatidylglycerophosphate (PGP). Sixth, phosphatidylglycerophosphatase and protein-tyrosine phosphatase dephosphorylates PGP to form phosphatidylglycerol (PG). Last, cardiolipin synthase catalyzes the synthesis of cardiolipin by transferring a phosphatidyl group from a second CDP-diacylglycerol to PG. It requires a divalent metal cation cofactor. Newly synthesized cardiolipins undergo remodeling, a process carried out by the enzyme tafazzin. A mutated tafazzin gene disrupts this post-synthetic remodeling and causes Barth syndrome (BTHS), an X-linked human disease (PMID: 16973164). BTHS patients seem to lack acyl specificity and consequently, many potential cardiolipin species can exist (PMID: 16226238).

References:
PMID 16678169, PMID 21173190, PMID 22409430, PMID 18238778, PMID 16460752, PMID 24549054, PMID 7772607, PMID 14702039, PMID 17974005